drosopterin and aurodrosopterin biosynthesis in an organism or community that the file does not name
Subsystem of Generated from BioCyc Pathway/Genome Database (bernardnguyen/RetSynth), a genome-scale metabolic model of an organism or community that the file does not name. It holds 4 reactions and 2 genes.

- 7,8-dihydropterin + H2O + H+ => 7,8-dihydrolumazine + ammonium in the CCO-CYTOSOL. dihydropterin deaminase (EC 3.5.4.3), encoded by G-17949.
- 7,8-dihydrolumazine + 2-amino-6-acetyl-3,7,8,9-tetrahydro-3H-pyrimido[4,5-b][1,4]diazepin-4-one => aurodrosopterin + H2O in the CCO-CYTOSOL. RXN-15263, no gene assigned.
- 6-pyruvoyl tetrahydropterin + 2 glutathione => 2-amino-6-acetyl-3,7,8,9-tetrahydro-3H-pyrimido[4,5-b][1,4]diazepin-4-one + glutathione disulfide + H2O in the CCO-CYTOSOL. 1.5.4.1-RXN, encoded by G-17948.
- 7,8-dihydropterin + 2-amino-6-acetyl-3,7,8,9-tetrahydro-3H-pyrimido[4,5-b][1,4]diazepin-4-one => drosopterin + H2O in the CCO-CYTOSOL. RXN-15262, no gene assigned.